Nitrogen metabolism in an organism or community that the file does not name
Subsystem of YH_bin_16_pep (JianfengLiu1/Biohydrogen_GEMs_iMeta), a genome-scale metabolic model of an organism or community that the file does not name. It holds 4 reactions and 3 genes.
The model file names no subsystems; reactions are grouped by the subsystem or pathway that their identifiers have in BiGG, VMH, KEGG or MetaCyc, so a group may be only a fragment of its pathway.

reaction | equation | compartment | EC | gene rule | PMID
CBMKr: Carbamate kinase | ATP + CO2 + Ammonium ⇌ ADP + Carbamoyl phosphate + 2 H+ | cytosol | 2.7.2.2 | YH_bin_16_GM000069 | -
NTRIR3pp: Nitrite Reductase (Ubiquinole-8, periplasm) | 2 H+ [periplasm] + Nitrite [periplasm] + 3 Ubiquinol-8 [cytosol] → 2 H2O [periplasm] + Ammonium [periplasm] + 3 Ubiquinone-8 [cytosol] | several | - | - | -
UREASE: Urea carboxylase | ATP + Bicarbonate + Urea ⇌ ADP + Allophanate + H+ + Phosphate | cytosol | 6.3.4.6 | YH_bin_16_GM001088 | -
ALPHNH: Allophanate hydrolase | Allophanate + H2O + 3 H+ → 2 CO2 + 2 Ammonium | cytosol | 3.5.1.54 | YH_bin_16_GM001088 and YH_bin_16_GM001089 | -